Fatty acid biosynthesis in an organism or community that the file does not name
Subsystem of bin83.mdl (vicru93/Community-scale-metabolic-modelling-in-AD), a genome-scale metabolic model of an organism or community that the file does not name. It holds 3 reactions and 2 genes.
The model file names no subsystems; reactions are grouped by the subsystem or pathway that their identifiers have in BiGG, VMH, KEGG or MetaCyc, so a group may be only a fragment of its pathway.

1. fatty-acid--CoA ligase (hexadecenoate), peroxisomal
   ATP + CoA + hexadecenoate => PPi + AMP + Hexadecenoyl-CoA  (cytosol)
   Genes: bin83.fa_assembly.RAST.CDS.1034 and bin83.fa_assembly.RAST.CDS.1034_mRNA

2. Palmitate:CoA ligase (AMP-forming), EC 6.2.1.3
   ATP + CoA + Palmitate => PPi + AMP + H+ + Palmitoyl-CoA  (cytosol)
   Genes: bin83.fa_assembly.RAST.CDS.1034 and bin83.fa_assembly.RAST.CDS.1034_mRNA

3. Acetyl-CoA:carbon-dioxide ligase (ADP-forming), EC 6.4.1.2
   ATP + Acetyl-CoA + H2CO3 => ADP + Phosphate + H+ + Malonyl-CoA  (cytosol)

Genes: bin83.fa_assembly.RAST.CDS.1034, bin83.fa_assembly.RAST.CDS.1034_mRNA